Exchange/demand reaction in Yersinia kristensenii ATCC 33638
Subsystem of AGORA 1.03 Yersinia kristensenii ATCC 33638, a genome-scale metabolic model of Yersinia kristensenii ATCC 33638. It holds 184 reactions and 106 genes.

1. Demand for ATP, Cytosolic
   ATP + H2O → ADP + H+ + phosphate  (cytosol)

2. DNA replication
   → DNA replication  (cytosol)
   Genes: (g.2094.peg.2793) and (g.2094.peg.2757) and (g.2094.peg.4672) and (g.2094.peg.1669) and (g.2094.peg.4343) and (g.2094.peg.1962) and (g.2094.peg.370) and (g.2094.peg.408) and (g.2094.peg.1940) and (g.2094.peg.135) and (g.2094.peg.1208) and (g.2094.peg.631) and (g.2094.peg.4162) and (g.2094.peg.1195 or g.2094.peg.4418) and (g.2094.peg.2735) and (g.2094.peg.3490)

3. Protein biosynthesis
   → Protein biosynthesis  (cytosol)
   Genes: (g.2094.peg.3549) and (g.2094.peg.2519) and (g.2094.peg.3917) and (g.2094.peg.4139) and (g.2094.peg.2393) and (g.2094.peg.1883) and (g.2094.peg.4283) and (g.2094.peg.783) and (g.2094.peg.4033) and (g.2094.peg.3376) and (g.2094.peg.1415) and (g.2094.peg.2774) and (g.2094.peg.2186) and (g.2094.peg.2936) and (g.2094.peg.2003) and (g.2094.peg.1020) and (g.2094.peg.1022) and (g.2094.peg.1341) and (g.2094.peg.2176) and (g.2094.peg.3679) and (g.2094.peg.1621) and (g.2094.peg.1692) and (g.2094.peg.1357) and (g.2094.peg.2194) and (g.2094.peg.2911) and (g.2094.peg.1494) and (g.2094.peg.1784) and (g.2094.peg.1912) and (g.2094.peg.3236) and (g.2094.peg.3962) and (g.2094.peg.4243) and (g.2094.peg.1602) and (g.2094.peg.2110 or g.2094.peg.4519 or g.2094.peg.2975 or g.2094.peg.4316) and (g.2094.peg.3966) and (g.2094.peg.3535) and (g.2094.peg.1772) and (g.2094.peg.4630) and (g.2094.peg.2014) and (g.2094.peg.1136) and (g.2094.peg.1294) and (g.2094.peg.3538) and (g.2094.peg.1778) and (g.2094.peg.2343) and (g.2094.peg.1821) and (g.2094.peg.1087) and (g.2094.peg.4071) and (g.2094.peg.91) and (g.2094.peg.1226) and (g.2094.peg.1002) and (g.2094.peg.1249) and (g.2094.peg.3802) and (g.2094.peg.635) and (g.2094.peg.3873) and (g.2094.peg.1512) and (g.2094.peg.1546) and (g.2094.peg.2027) and (g.2094.peg.3157) and (g.2094.peg.2804) and (g.2094.peg.3791) and (g.2094.peg.1741) and (g.2094.peg.3784) and (g.2094.peg.2129 or g.2094.peg.3642) and (g.2094.peg.2589) and (g.2094.peg.4020) and (g.2094.peg.1311) and (g.2094.peg.3368) and (g.2094.peg.3624) and (g.2094.peg.1835) and (g.2094.peg.1310) and (g.2094.peg.1709) and (g.2094.peg.2902) and (g.2094.peg.1675 or g.2094.peg.3559) and (g.2094.peg.3821)

4. RNA transcription
   → RNA transcription  (cytosol)
   Genes: (g.2094.peg.575) and (g.2094.peg.3544) and (g.2094.peg.3980) and (g.2094.peg.2273) and (g.2094.peg.1593) and (g.2094.peg.3586) and (g.2094.peg.2187) and (g.2094.peg.4076) and (g.2094.peg.907) and (g.2094.peg.3170) and (g.2094.peg.50)

Boundary reactions, cytosol, leaves the system: 5-deoxyribose; 5-Methylthio-D-ribose; L-homocysteine.

Boundary reactions, cytosol, both ways: 4,5-dihydroxy-2,3-pentanedione; Produced biomass.

Boundary reactions, extracellular space, both ways: meso-2,6-Diaminoheptanedioate; L-dopa; 3-methyl-2-oxopentanoate; 4-Aminobutanoate; 4-Aminobenzoate; 4-hydroxybenzoate; 5-hydroxy-L-tryptophan; acetate; acetoacetate; acetaldehyde; N-acetyl-D-glucosamine; Adenosine; Adenosylcobalamin; 2-Oxoglutarate; D-alanine; L-alanine; L-alanyl-L-aspartate; L-alanyl-L-glutamine; L-alanyl-L-glutamate; L-alanylglycine; L-alanyl-L-histidine; L-alanyl-L-leucine; L-alanyl-L-threonine; Allantoin; AMP; L-arabinose; Arbutin; L-argininium(1+); L-asparagine; arsenite; arsenate; L-aspartate(1-); butyrate; calcium(2+); Cob(I)alamin; Cob(II)alamin; Cadmium; cellobiose; L-cysteinylglycine; Citrate; Chloride; carbon dioxide; Co2+; cytosine; Cu2+; L-cysteine; Cytidine; 2-deoxyadenosine; Deoxycytidine; Deoxyguanosine; Deoxyinosine; Dimethyl sulfide; Dimethyl sulfoxide; dopaminium(1+); 2-deoxy-D-ribose; Deoxyuridine; ethanol; Fe2+; Fe3+; Ferrichrome; Formate; D-Fructose; Fumarate; D-Galactose; galactitol; D-Galacturonate; D-Glucosamine; glycolaldehyde; D-glucose; D-gluconate; D-glucuronate; L-glutamine; L-glutamate(1-); Glycine; Glycyl-L-asparagine; Glycyl-L-aspartate; glycine betaine; Glycerol; Glycerol 3-phosphate; glycolate; Gly-Cys; Glycyl-L-glutamine; Glycyl-L-glutamate; Glycylleucine; Glycyl-L-methionine; Glycylphenylalanine; Glycylproline; Glycyl-L-tyrosine; Reduced glutathione; Guanine; proton; Water; Hydrogen sulfide; Hexadecanoate (n-C16:0); Hg2+; L-histidine; histamium; Hypoxanthine; L-isoleucine; Indole; Inosine; potassium; (R)-lactate; (S)-lactate; L-leucine; L-lysinium(1+); (S)-malate(2-); Maltose; Maltohexaose; maltotriose; D-Mannose; D-Methionine; L-methionine; L-methionyl-L-alanine; L-methionine-R-sulfoxide; L-Methionine Sulfoxide; magnesium; Mn2+; D-Mannitol; Sodium; Nicotinate; Ammonium; nickel; NMN; Nitrite; Nitrate; O2; octadecanoate (n-C18:0); Ornithine; Lead; L-phenylalanine; Protoheme; hydrogenphosphate; (R)-Pantothenate; propionate; Diphosphate; Phenylpropanoate; L-proline; Putrescine; Pyridoxamine; Pyridoxal; Pyridoxine; D-ribose; Salicin; D-glucitol; D-serine; L-serine; Siroheme; Sulfite; sulfate.

Boundary reactions, extracellular space, both ways: Spermidine; serotonin(1+); Succinate; Sucrose; Taurine; Tetrathionate; Thiamin; L-threonine; Thymidine; trimethylamine; Trimethylamine N-oxide; Trehalose; L-tryptophan; tryptaminium; thiosulfate(2-); tetradecanoate (n-C14:0); tyraminium; L-tyrosine; uracil; Urea; Uridine; L-valine; Xanthine; aldehydo-D-xylose; Zinc.